Cardiolipin Biosynthesis CL(13:0/18:0/i-22:0/a-25:0) (SMP0195589)

Organism: Homo sapiens
Category: Metabolite Pathway / Metabolic

Description:
Cardiolipin (CL) is an important component of the inner mitochondrial membrane where it constitutes about 20% of the total lipid composition. It is essential for the optimal function of numerous enzymes that are involved in mitochondrial energy metabolism (Wikipedia). Cardiolipin biosynthesis occurs mainly in the mitochondria, but there also exists an alternative synthesis route for CDP-diacylglycerol that takes place in the endoplasmic reticulum. This second route may supplement this pathway. All membrane-localized enzymes are coloured dark green in the image. First, dihydroxyacetone phosphate (or glycerone phosphate) from glycolysis is used by the cytosolic enzyme glycerol-3-phosphate dehydrogenase [NAD(+)] to synthesize sn-glycerol 3-phosphate. Second, the mitochondrial outer membrane enzyme glycerol-3-phosphate acyltransferase esterifies an acyl-group to the sn-1 position of sn-glycerol 3-phosphate to form 1-acyl-sn-glycerol 3-phosphate (lysophosphatidic acid or LPA). Third, the enzyme 1-acyl-sn-glycerol-3-phosphate acyltransferase converts LPA into phosphatidic acid (PA or 1,2-diacyl-sn-glycerol 3-phosphate) by esterifying an acyl-group to the sn-2 position of the glycerol backbone. PA is then transferred to the inner mitochondrial membrane to continue cardiolipin synthesis. Fourth, magnesium-dependent phosphatidate cytidylyltransferase catalyzes the conversion of PA into CDP-diacylglycerol. Fifth, CDP-diacylglycerol--glycerol-3-phosphate 3-phosphatidyltransferase synthesizes phosphatidylglycerophosphate (PGP). Sixth, phosphatidylglycerophosphatase and protein-tyrosine phosphatase dephosphorylates PGP to form phosphatidylglycerol (PG). Last, cardiolipin synthase catalyzes the synthesis of cardiolipin by transferring a phosphatidyl group from a second CDP-diacylglycerol to PG. It requires a divalent metal cation cofactor.

Proteins:
Glycerol-3-phosphate dehydrogenase [NAD(+)], cytoplasmic (GPD1, P21695); 1-Acyl-sn-glycerol-3-phosphate acyltransferase epsilon (AGPAT5, Q9NUQ2); Phosphatidate cytidylyltransferase 2 (CDS2, O95674); CDP-diacylglycerol--glycerol-3-phosphate 3-phosphatidyltransferase, mitochondrial (PGS1, Q32NB8); Phosphatidylglycerophosphatase and protein-tyrosine phosphatase 1 (PTPMT1, Q8WUK0); Cardiolipin synthase (CRLS1, Q9UJA2); Glycerol-3-phosphate acyltransferase

Genes in the diagram:
GPAM

Metabolites:
CDP-DG(i-22:0/a-25:0); Coenzyme A; Cytidine monophosphate; Cytidine triphosphate; Dihydroxyacetone phosphate; Glycerol 3-phosphate; Hydrogen Ion; NAD; NADH; PG(16:0/16:0); Phosphate; Pyrophosphate; Stearoyl-CoA; Tridecanoyl-CoA; Water

Reactions among these elements:
1. Dihydroxyacetone phosphate + NADH => Glycerol 3-phosphate + NAD; catalysed by Glycerol-3-phosphate dehydrogenase [NAD(+)], cytoplasmic (GPD1)

References:
PMID 16678169, PMID 21173190, PMID 22409430, PMID 18238778, PMID 16460752, PMID 24549054, PMID 7772607, PMID 14702039, PMID 17974005